SRR22360819_bin.13 (ParkinsonLab/Chicken_microbiome): odd iso-branched-chain fatty acid biosynthesis
Organism: an organism or community that the file does not name
37 reactions and 6 genes.

1. L-Leucine:2-oxoglutarate aminotransferase (rxn00806_c0), EC 2.6.1.42
   2-Oxoglutarate + L-Leucine <=> L-Glutamate + 4MOP  (cytosol)
   Genes: k141_38986_22221_21172

2. L-Valine:2-oxoglutarate aminotransferase (rxn00903_c0), EC 2.6.1.42
   2-Oxoglutarate + L-Valine <=> L-Glutamate + 3-Methyl-2-oxobutanoate  (cytosol)
   Genes: k141_38986_22221_21172

3. L-Isoleucine:2-oxoglutarate aminotransferase (rxn01575_c0), EC 2.6.1.42
   2-Oxoglutarate + L-Isoleucine <=> L-Glutamate + 3MOP  (cytosol)
   Genes: k141_38986_22221_21172

4. Butyryl-[acyl-carrier protein]:malonyl-CoA C-acyltransferase(decarboxylating, oxoacyl- and enoyl-reducing) (rxn05322_c0), EC 1.3.1.9
   H+ + NADH + But-2-enoyl-[acyl-carrier protein] => NAD + Butyryl-ACP  (cytosol)
   Genes: k141_21677_755_18

5. butyryl-[acyl-carrier protein]:malonyl-[acyl-carrier-protein] C-acyltransferase (decarboxylating) (rxn05346_c0), EC 2.3.1.179, 2.3.1.41
   H+ + Butyryl-ACP + Malonyl-acyl-carrierprotein- => CO2 + 3-Oxohexanoyl-[acp] + ACP  (cytosol)
   Genes: k141_21677_2006_1065 or k141_9201_3283_2060

6. (3R)-3-Hydroxyhexanoyl-[acyl-carrier-protein]:NADP+ oxidoreductase (rxn05337_c0), EC 1.1.1.100
   NADP + D-3-Hydroxyhexanoyl-[acp] <=> H+ + NADPH + 3-Oxohexanoyl-[acp]  (cytosol)
   Genes: k141_9201_4581_3847

7. Tetradecanoyl-[acyl-carrier protein]:malonyl-CoA C-acyltransferase(decarboxylating, oxoacyl- and enoyl-reducing) (rxn05323_c0), EC 1.3.1.9
   H+ + NADH + (2E)-Tetradecenoyl-[acp] => NAD + Myristoyl-ACP  (cytosol)
   Genes: k141_21677_755_18

8. Tetradecanoyl-[acyl-carrier protein]:malonyl-[acyl-carrier-protein] C-acyltransferase (decarboxylating) (rxn05344_c0), EC 2.3.1.179, 2.3.1.41
   H+ + Myristoyl-ACP + Malonyl-acyl-carrierprotein- => CO2 + 3-oxohexadecanoyl-acp + ACP  (cytosol)
   Genes: k141_21677_2006_1065 or k141_9201_3283_2060

9. (3R)-3-Hydroxypalmitoyl-[acyl-carrier-protein]:NADP+ oxidoreductase (rxn05336_c0), EC 1.1.1.100
   NADP + R-3-hydroxypalmitoyl-acyl-carrierprotein- <=> H+ + NADPH + 3-oxohexadecanoyl-acp  (cytosol)
   Genes: k141_9201_4581_3847

10. Dodecanoyl-[acyl-carrier protein]:malonyl-CoA C-acyltransferase(decarboxylating, oxoacyl- and enoyl-reducing) (rxn05324_c0), EC 1.3.1.9
   H+ + NADH + (2E)-Dodecenoyl-[acp] => NAD + Dodecanoyl-ACP  (cytosol)
   Genes: k141_21677_755_18

11. dodecanoyl-[acyl-carrier-protein]:malonyl-[acyl-carrier-protein] C-acyltransferase (decarboxylating) (rxn05345_c0), EC 2.3.1.179, 2.3.1.41
   H+ + Dodecanoyl-ACP + Malonyl-acyl-carrierprotein- => CO2 + 3-oxotetradecanoyl-acp + ACP  (cytosol)
   Genes: k141_21677_2006_1065 or k141_9201_3283_2060

12. (3R)-3-Hydroxytetradecanoyl-[acyl-carrier-protein]:NADP+ oxidoreductase (rxn05342_c0), EC 1.1.1.100
   NADP + HMA <=> H+ + NADPH + 3-oxotetradecanoyl-acp  (cytosol)
   Genes: k141_9201_4581_3847

13. Dodecanoyl-[acyl-carrier-protein] hydrolase (rxn06556_c0), EC 3.1.2.21
   H2O + Dodecanoyl-ACP => H+ + ACP + ddca  (cytosol)
   Genes: k141_150109_1935_184

14. Octanoyl-[acyl-carrier protein]:malonyl-CoA C-acyltransferase(decarboxylating, oxoacyl- and enoyl-reducing) (rxn05325_c0), EC 1.3.1.9
   H+ + NADH + (2E)-Octenoyl-[acp] => NAD + Octanoyl-ACP  (cytosol)
   Genes: k141_21677_755_18

15. Octanoyl-[acyl-carrier protein]:malonyl-[acyl-carrier-protein] C-acyltransferase (decarboxylating) (rxn05343_c0), EC 2.3.1.179, 2.3.1.41
   H+ + Octanoyl-ACP + Malonyl-acyl-carrierprotein- => CO2 + 3-oxodecanoyl-acp + ACP  (cytosol)
   Genes: k141_21677_2006_1065 or k141_9201_3283_2060

16. (3R)-3-Hydroxydecanoyl-[acyl-carrier-protein]:NADP+ oxidoreductase (rxn05338_c0), EC 1.1.1.100
   H+ + NADPH + 3-oxodecanoyl-acp => NADP + (R)-3-Hydroxydecanoyl-[acyl-carrier protein]  (cytosol)
   Genes: k141_9201_4581_3847

17. Hexanoyl-[acyl-carrier protein]:malonyl-CoA C-acyltransferase(decarboxylating, oxoacyl- and enoyl-reducing) (rxn05326_c0), EC 1.3.1.9
   H+ + NADH + (2E)-Hexenoyl-[acp] => NAD + Hexanoyl-ACP  (cytosol)
   Genes: k141_21677_755_18

18. hexanoyl-[acyl-carrier protein]:malonyl-[acyl-carrier-protein] C-acyltransferase (decarboxylating) (rxn05350_c0), EC 2.3.1.179, 2.3.1.41
   H+ + Hexanoyl-ACP + Malonyl-acyl-carrierprotein- => CO2 + 3-oxooctanoyl-acp + ACP  (cytosol)
   Genes: k141_21677_2006_1065 or k141_9201_3283_2060

19. (3R)-3-Hydroxyoctanoyl-[acyl-carrier-protein]:NADP+ oxidoreductase (rxn05341_c0), EC 1.1.1.100
   NADP + (R)-3-Hydroxyoctanoyl-[acyl-carrier protein] <=> H+ + NADPH + 3-oxooctanoyl-acp  (cytosol)
   Genes: k141_9201_4581_3847

20. Decanoyl-[acyl-carrier protein]:malonyl-CoA C-acyltransferase(decarboxylating, oxoacyl- and enoyl-reducing) (rxn05327_c0), EC 1.3.1.9
   H+ + NADH + (2E)-Decenoyl-[acp] => NAD + Decanoyl-ACP  (cytosol)
   Genes: k141_21677_755_18

21. Decanoyl-[acyl-carrier protein]:malonyl-[acyl-carrier-protein] C-acyltransferase (decarboxylating) (rxn05348_c0), EC 2.3.1.179, 2.3.1.41
   H+ + Decanoyl-ACP + Malonyl-acyl-carrierprotein- => CO2 + 3-oxododecanoyl-acp + ACP  (cytosol)
   Genes: k141_21677_2006_1065 or k141_9201_3283_2060

22. (3R)-3-Hydroxydodecanoyl-[acyl-carrier-protein]:NADP+ oxidoreductase (rxn05340_c0), EC 1.1.1.100
   NADP + D-3-Hydroxydodecanoyl-[acp] <=> H+ + NADPH + 3-oxododecanoyl-acp  (cytosol)
   Genes: k141_9201_4581_3847

23. Hexadecanoyl-[acyl-carrier protein]:malonyl-CoA C-acyltransferase(decarboxylating, oxoacyl- and enoyl-reducing) (rxn05328_c0), EC 1.3.1.9
   H+ + NADH + (2E)-Hexadecenoyl-[acp] => NAD + hexadecanoyl-acp  (cytosol)
   Genes: k141_21677_755_18

24. (3R)-3-Hydroxybutanoyl-[acyl-carrier protein]:NADP+ oxidoreductase (rxn05339_c0), EC 1.1.1.100
   NADP + (R)-3-Hydroxybutanoyl-[acyl-carrier protein] <=> H+ + NADPH + Acetoacetyl-ACP  (cytosol)
   Genes: k141_9201_4581_3847

25. Acyl-[acyl-carrier-protein]:malonyl-[acyl-carrier-protein] C-acyltransferase (decarboxylating) (rxn05347_c0), EC 2.3.1.179, 2.3.1.41
   H+ + Malonyl-acyl-carrierprotein- + Acetyl-ACP => CO2 + Acetoacetyl-ACP + ACP  (cytosol)
   Genes: k141_21677_2006_1065 or k141_9201_3283_2060

26. acyl-[acyl-carrier-protein]:NAD+ oxidoreductase (rxn05994_c0), EC 1.3.1.9
   H+ + NADH + trans-2,3-Dehydroacyl-[acyl-carrier protein] => NAD + Acyl-[acyl-carrier protein]  (cytosol)
   Genes: k141_21677_755_18

27. rxn07579 (rxn07579_c0), EC 1.3.1.9
   H+ + NADH + (2E)-Octadecenoyl-[acp] => NAD + Stearoyl-[acyl-carrier protein]  (cytosol)
   Genes: k141_21677_755_18

28. 3-oxoacyl-[acyl-carrier-protein] reductase (n-C12:1) (rxn07987_c0), EC 1.1.1.100
   H+ + NADPH + 3-oxo-cis-dodec-5-enoyl-[acyl-carrier protein] <=> NADP + (R)-3-hydroxy-cis-dodec-5-enoyl-[acyl-carrier protein]  (cytosol)
   Genes: k141_9201_4581_3847

29. 3-oxoacyl-[acyl-carrier-protein] reductase (n-C14:1) (rxn07989_c0), EC 1.1.1.100
   H+ + NADPH + 3-oxo-cis-myristol-7-eoyl-[acyl-carrier protein] <=> NADP + (R)-3-hydroxy-cis-myristol-7-eoyl-[acyl-carrier protein]  (cytosol)
   Genes: k141_9201_4581_3847

30. 3-oxoacyl-[acyl-carrier-protein] reductase (n-C16:1) (rxn07991_c0), EC 1.1.1.100
   H+ + NADPH + 3-oxo-cis-palm-9-eoyl-[acyl-carrier protein] <=> NADP + (R)-3-hydroxy-cis-palm-9-eoyl-[acyl-carrier protein]  (cytosol)
   Genes: k141_9201_4581_3847

31. 3-oxoacyl-[acyl-carrier-protein] reductase (n-C18:0) (rxn07992_c0), EC 1.1.1.100
   H+ + NADPH + 3-Oxooctadecanoyl-[acyl-carrier protein] <=> NADP + R-3-Hydroxyoctadecanoyl-acyl-carrierprotein-  (cytosol)
   Genes: k141_9201_4581_3847

32. 3-oxoacyl-[acyl-carrier-protein] reductase (n-C18:1) (rxn07993_c0), EC 1.1.1.100
   H+ + NADPH + 3-oxo-cis-vacc-11-enoyl-[acyl-carrier protein] <=> NADP + (R)-3-hydroxy-cis-vacc-11-enoyl-[acyl-carrier protein]  (cytosol)
   Genes: k141_9201_4581_3847

33. enoyl-[acyl-carrier-protein] reductase (NADH) (n-C12:1) (rxn08386_c0), EC 1.3.1.9
   H+ + NADH + trans-3-cis-5-dodecenoyl-[acyl-carrier protein] <=> NAD + cis-dodec-5-enoyl-[acyl-carrier protein]  (cytosol)
   Genes: k141_21677_755_18

34. enoyl-[acyl-carrier-protein] reductase (NADH) (n-C14:1) (rxn08390_c0), EC 1.3.1.9
   H+ + NADH + trans-3-cis-7-myristoleoyl-[acyl-carrier protein] <=> NAD + Tetradecenoyl-ACP  (cytosol)
   Genes: k141_21677_755_18

35. trans hexadecenoyl-[acp] reductase (rxn08392_c0), EC 1.3.1.9
   H+ + NADH + (2E)-Hexadecenoyl-[acp] => NAD + Palmitoyl-ACP  (cytosol)
   Genes: k141_21677_755_18

36. enoyl-[acyl-carrier-protein] reductase (NADH) (n-C16:1) (rxn08394_c0), EC 1.3.1.9
   H+ + NADH + trans-3-cis-9-palmitoleoyl-[acyl-carrier protein] <=> NAD + Hexadecenoyl-ACP  (cytosol)
   Genes: k141_21677_755_18

37. enoyl-[acyl-carrier-protein] reductase (NADH) (n-C18:1) (rxn08398_c0), EC 1.3.1.9
   H+ + NADH + trans-3-cis-11-vacceoyl-[acyl-carrier protein] <=> NAD + Octadecenoyl-ACP  (cytosol)
   Genes: k141_21677_755_18